# Metabolic pathways - Abrus precatorius (Indian licorice) (part 7 of 14)
KEGG pathway aprc01100
Organism: Abrus precatorius (Indian licorice) (Eukaryotes > Plants > Eudicots > Pea family)
Genes are placed on KEGG's reference pathway by orthology. The organism may not use every step.

Malonate semialdehyde pathway, propanoyl-CoA => acetyl-CoA (module M00013, partly present):
Step 5: 3-Oxopropanoate <=> Acetyl-CoA. 3-Oxopropanoate + CoA + NAD+ <=> Acetyl-CoA + CO2 + NADH + H+ (R00705, EC 1.2.1.18, 1.2.1.27). Catalysed by malonate-semialdehyde dehydrogenase (acetylating) / methylmalonate-semialdehyde dehydrogenase: 113858056, 113871113, 113872250. Alternatively: 3-Oxopropanoate + CoA + NADP+ <=> Acetyl-CoA + CO2 + NADPH + H+ (R00706, EC 1.2.1.18). Catalysed by malonate-semialdehyde dehydrogenase (acetylating) / methylmalonate-semialdehyde dehydrogenase: 113858056, 113871113, 113872250.

Purine degradation, xanthine => urea (module M00546, partly present):
Step 1: Xanthine <=> Urate. Reaction R02103 (113854968), as in step 7 of module M00958. Alternatively: Reaction R02107 (113854968), as in step 7 of module M00958.
Step 2: Urate <=> 5-Hydroxyisourate. Urate + Oxygen + H2O <=> 5-Hydroxyisourate + Hydrogen peroxide (R02106, EC 1.7.3.3). Catalysed by urate oxidase: 113871129.
Step 3: 5-Hydroxyisourate <=> 5-Hydroxy-2-oxo-4-ureido-2,5-dihydro-1H-imidazole-5-carboxylate. 5-Hydroxyisourate + H2O <=> 5-Hydroxy-2-oxo-4-ureido-2,5-dihydro-1H-imidazole-5-carboxylate (R06601, EC 3.5.2.17). Catalysed by 5-hydroxyisourate hydrolase / 2-oxo-4-hydroxy-4-carboxy-5-ureidoimidazoline decarboxylase: 113849417; hydroxyisourate hydrolase: 113872172, 113872174, 113872175.
Step 4: 5-Hydroxy-2-oxo-4-ureido-2,5-dihydro-1H-imidazole-5-carboxylate <=> (S)-Allantoin. 5-Hydroxy-2-oxo-4-ureido-2,5-dihydro-1H-imidazole-5-carboxylate <=> (S)-Allantoin + CO2 (R06604, EC 4.1.1.97). Catalysed by 5-hydroxyisourate hydrolase / 2-oxo-4-hydroxy-4-carboxy-5-ureidoimidazoline decarboxylase: 113849417.
Step 5: (S)-Allantoin <=> Allantoate. (S)-Allantoin + H2O <=> Allantoate (R02425, EC 3.5.2.5). Catalysed by allantoinase: 113867679.
Step 6: Allantoate <=> Urea. Reaction R02422. No gene is listed for this step.

Ornithine-ammonia cycle (module M00978, partly present):
Step 1: Ammonia <=> L-Glutamine. ATP + L-Glutamate + Ammonia <=> ADP + Orthophosphate + L-Glutamine (R00253, EC 6.3.1.2). Catalysed by glutamine synthetase: 113847015, 113849686, 113863316, 113867534.
Step 2: L-Glutamine <=> Carbamoyl phosphate. 2 ATP + L-Glutamine + HCO3- + H2O <=> 2 ADP + Orthophosphate + L-Glutamate + Carbamoyl phosphate (R00575, EC 6.3.5.5). Catalysed by carbamoyl-phosphate synthase large subunit: 113853936; carbamoyl-phosphate synthase small subunit: 113869693.
Step 3: Carbamoyl phosphate <=> L-Citrulline. Reaction R01398 (113865344), as in step 1 of module M00844.
Step 4: L-Citrulline <=> N-(L-Arginino)succinate. Reaction R01954 (113850091), as in step 2 of module M00844.
Step 5: N-(L-Arginino)succinate <=> L-Arginine. Reaction R01086 (113872644), as in step 3 of module M00844.
Step 6: L-Arginine <=> CO2 + Ammonia. Reaction R13308. No gene is listed for this step.

Ascorbate biosynthesis, animals, glucose-1P => ascorbate (module M00129, partly present):
Step 1: D-Glucose 1-phosphate <=> UDP-glucose. Reaction R00289 (113845858, 113849493, 113864693, 113869536, 113851630), as in step 1 of module M00854.
Step 2: UDP-glucose <=> UDP-glucuronate. Reaction R00286 (113846650, 113858243, 113862721, 113867089, 113868600), as in step 1 of module M00997.
Step 3: UDP-glucuronate <=> beta-D-Glucuronoside. Reaction R01383. No gene is listed for this step.
Step 4: beta-D-Glucuronoside <=> D-Glucuronate. Reaction R01478. No gene is listed for this step.
Step 5: D-Glucuronate <=> L-Gulonate. L-Gulonate + NADP+ <=> D-Glucuronate + NADPH + H+ (R01481, EC 1.1.1.2). Catalysed by alcohol dehydrogenase (NADP+): 113849306, 113849389, 113860153, 113862633, 113862958, 113863816.
Step 6: L-Gulonate <=> L-Gulono-1,4-lactone. Reaction R02933. No gene is listed for this step.
Step 7: L-Gulono-1,4-lactone => Ascorbate. L-Gulono-1,4-lactone + Oxygen <=> L-xylo-Hexulonolactone + Hydrogen peroxide (R03184, EC 1.1.3.8). Catalysed by L-gulonolactone oxidase: 113847457, 113851070, 113862093, 113863005. Then: Ascorbate <=> L-xylo-Hexulonolactone (R00647). Non-enzymatic. Alternatively: L-Gulono-1,4-lactone + Oxygen <=> Ascorbate + Hydrogen peroxide (R10053, EC 1.1.3.8). Catalysed by L-gulonolactone oxidase: 113847457, 113851070, 113862093, 113863005.

Pantothenate biosynthesis, valine/L-aspartate => pantothenate (module M00119, partly present):
Step 1: L-Valine <=> 3-Methyl-2-oxobutanoic acid. Reaction R01214 (113858401, 113858581, 113859927, 113865197, 113868885), as in step 5 of module M00019.
Step 2: 3-Methyl-2-oxobutanoic acid <=> 2-Dehydropantoate. 5,10-Methylenetetrahydrofolate + 3-Methyl-2-oxobutanoic acid + H2O <=> Tetrahydrofolate + 2-Dehydropantoate (R01226, EC 2.1.2.11). Catalysed by 3-methyl-2-oxobutanoate hydroxymethyltransferase: 113850422, 113851094.
Step 3: 2-Dehydropantoate <=> (R)-Pantoate. Reaction R02472. No gene is listed for this step.
Step 4: New starting compound: L-Aspartate <=> beta-Alanine. L-Aspartate <=> beta-Alanine + CO2 (R00489, EC 4.1.1.15). Catalysed by glutamate decarboxylase: 113848487, 113849076, 113852073, 113854213, 113866995, 113868135.
Step 5: (R)-Pantoate + beta-Alanine <=> Pantothenate. ATP + (R)-Pantoate + beta-Alanine <=> AMP + Diphosphate + Pantothenate (R02473, EC 6.3.2.1). Catalysed by pantoate--beta-alanine ligase: 113863369.

beta-Oxidation, peroxisome, VLCFA (module M00861, partly present):
Step 1: (6Z,9Z,12Z,15Z,18Z,21Z)-Tetracosahexaenoyl-CoA => (2E,6Z,9Z,12Z,15Z,18Z,21Z)-Tetracosaheptaenoyl-CoA. (6Z,9Z,12Z,15Z,18Z,21Z)-Tetracosahexaenoyl-CoA + Oxygen <=> (2E,6Z,9Z,12Z,15Z,18Z,21Z)-Tetracosaheptaenoyl-CoA + Hydrogen peroxide (R07934, EC 1.3.3.6). Catalysed by acyl-CoA oxidase: 113849367, 113849475, 113854891, 113858038, 113861818, 113868925, 113872280.
Step 2: (2E,6Z,9Z,12Z,15Z,18Z,21Z)-Tetracosaheptaenoyl-CoA => (3R,6Z,9Z,12Z,15Z,18Z,21Z)-3-Hydroxytetracosahexaenoyl-CoA. Reaction R07935. No gene is listed for this step.
Step 3: (3R,6Z,9Z,12Z,15Z,18Z,21Z)-3-Hydroxytetracosahexaenoyl-CoA => (6Z,9Z,12Z,15Z,18Z,21Z)-3-Oxotetracosahexaenoyl-CoA. Reaction R07936. No gene is listed for this step.
Step 4: (6Z,9Z,12Z,15Z,18Z,21Z)-3-Oxotetracosahexaenoyl-CoA => (4Z,7Z,10Z,13Z,16Z,19Z)-Docosahexaenoyl-CoA. (4Z,7Z,10Z,13Z,16Z,19Z)-Docosahexaenoyl-CoA + Acetyl-CoA <=> CoA + (6Z,9Z,12Z,15Z,18Z,21Z)-3-Oxotetracosahexaenoyl-CoA (R07937, EC 2.3.1.16). Catalysed by acetyl-CoA acyltransferase 1: 113849680, 113871050.
Step 5: New starting compound: (6Z,9Z,12Z,15Z,18Z)-Tetracosapentaenoyl-CoA => (2E,6Z,9Z,12Z,15Z,18Z)-Tetracosahexaenoyl-CoA. (6Z,9Z,12Z,15Z,18Z)-Tetracosapentaenoyl-CoA + Oxygen <=> (2E,6Z,9Z,12Z,15Z,18Z)-Tetracosahexaenoyl-CoA + Hydrogen peroxide (R07950, EC 1.3.3.6). Catalysed by acyl-CoA oxidase: 113849367, 113849475, 113854891, 113858038, 113861818, 113868925, 113872280.
Step 6: (2E,6Z,9Z,12Z,15Z,18Z)-Tetracosahexaenoyl-CoA => (3R,6Z,9Z,12Z,15Z,18Z)-3-Hydroxytetracosapentaenoyl-CoA. Reaction R07951. No gene is listed for this step.
Step 7: (3R,6Z,9Z,12Z,15Z,18Z)-3-Hydroxytetracosapentaenoyl-CoA => (6Z,9Z,12Z,15Z,18Z)-3-Oxotetracosapentaenoyl-CoA. Reaction R07952. No gene is listed for this step.
Step 8: (6Z,9Z,12Z,15Z,18Z)-3-Oxotetracosapentaenoyl-CoA => (4Z,7Z,10Z,13Z,16Z)-Docosapentaenoyl-CoA. (4Z,7Z,10Z,13Z,16Z)-Docosapentaenoyl-CoA + Acetyl-CoA <=> CoA + (6Z,9Z,12Z,15Z,18Z)-3-Oxotetracosapentaenoyl-CoA (R07953, EC 2.3.1.16). Catalysed by acetyl-CoA acyltransferase 1: 113849680, 113871050.

Molybdenum cofactor biosynthesis, GTP => molybdenum cofactor (module M00880, partly present):
Step 1: GTP <=> (8S)-3',8-Cyclo-7,8-dihydroguanosine 5'-triphosphate. GTP + S-Adenosyl-L-methionine + Reduced acceptor <=> (8S)-3',8-Cyclo-7,8-dihydroguanosine 5'-triphosphate + 5'-Deoxyadenosine + L-Methionine + Acceptor (R09394, EC 4.1.99.22). Catalysed by GTP 3',8-cyclase: 113854890.
Step 2: (8S)-3',8-Cyclo-7,8-dihydroguanosine 5'-triphosphate <=> Precursor Z. (8S)-3',8-Cyclo-7,8-dihydroguanosine 5'-triphosphate + H2O <=> Precursor Z + Diphosphate (R11372, EC 4.6.1.17). Catalysed by cyclic pyranopterin monophosphate synthase: 113872524.
Step 3: Precursor Z <=> Molybdopterin. Reaction R09395. No gene is listed for this step.
Step 4: Molybdopterin <=> Adenylated molybdopterin. ATP + Molybdopterin <=> Diphosphate + Adenylated molybdopterin (R09726, EC 2.7.7.75). Catalysed by gephyrin: 113846429.
Step 5: Adenylated molybdopterin <=> Molybdoenzyme molybdenum cofactor. Adenylated molybdopterin + Molybdate <=> Molybdoenzyme molybdenum cofactor + AMP + H2O (R09735, EC 2.10.1.1). Catalysed by gephyrin: 113846429.

Mugineic acid biosynthesis, methionine => 3-epihydroxymugineic acid (module M00953, partly present):
Step 1: L-Methionine <=> S-Adenosyl-L-methionine. Reaction R00177 (113846318, 113861067, 113863044, 113863966, 113869613, 113870938, 113873733), as in step 1 of module M00034.
Step 2: S-Adenosyl-L-methionine <=> Nicotianamine. 3 S-Adenosyl-L-methionine <=> 3 5'-Methylthioadenosine + Nicotianamine (R00075, EC 2.5.1.43). Catalysed by nicotianamine synthase: 113853087, 113856646, 113861932.
Step 3: Nicotianamine <=> 3''-Deamino-3''-oxonicotianamine. Reaction R07277. No gene is listed for this step.
Step 4: 3''-Deamino-3''-oxonicotianamine <=> 2'-Deoxymugineic acid. 2'-Deoxymugineic acid + NAD+ <=> 3''-Deamino-3''-oxonicotianamine + NADH + H+ (R07141, EC 1.1.1.285). Catalysed by 3''-deamino-3''-oxonicotianamine reductase: 113866739, 113866740, 113867270. Alternatively: 2'-Deoxymugineic acid + NADP+ <=> 3''-Deamino-3''-oxonicotianamine + NADPH + H+ (R07142, EC 1.1.1.285). Catalysed by 3''-deamino-3''-oxonicotianamine reductase: 113866739, 113866740, 113867270.
Step 5: 2'-Deoxymugineic acid <=> Mugineic acid. Reaction R07185. No gene is listed for this step.
Step 6: Mugineic acid <=> 3-Epihydroxymugineic acid. Reaction R07186. No gene is listed for this step.
Step 7: From the product of step 4: 2'-Deoxymugineic acid <=> 3-Epihydroxy-2'-deoxymugineic acid. Reaction R07187. No gene is listed for this step.
Step 8: 3-Epihydroxy-2'-deoxymugineic acid <=> 3-Epihydroxymugineic acid. Reaction R12826. No gene is listed for this step.

Pantothenate biosynthesis, 2-oxoisovalerate/spermine => pantothenate (module M00913, partly present):
Step 1: 3-Methyl-2-oxobutanoic acid <=> 2-Dehydropantoate. Reaction R01226 (113850422, 113851094), as in step 2 of module M00119.
Step 2: 2-Dehydropantoate <=> (R)-Pantoate. Reaction R02472. No gene is listed for this step.
Step 3: New starting compound: Spermine <=> 3-Aminopropanal. Spermine + Oxygen + H2O <=> Spermidine + 3-Aminopropanal + Hydrogen peroxide (R09076, EC 1.5.3.16, 1.5.3.17). Catalysed by spermine oxidase: 113846556, 113847394; polyamine oxidase: 113856104, 113864857; polyamine oxidase: 113846073, 113849409, 113855937, 113874455.
Step 4: 3-Aminopropanal <=> beta-Alanine. 3-Aminopropanal + NAD+ + H2O <=> beta-Alanine + NADH + H+ (R00904, EC 1.2.1.3). Catalysed by aldehyde dehydrogenase (NAD+): 113846165, 113849627, 113852533, 113853137, 113854044, 113857715, 113858445, 113865157, 113868887; aldehyde dehydrogenase family 7 member A1: 113866383.
Step 5: (R)-Pantoate + beta-Alanine <=> Pantothenate. Reaction R02473 (113863369), as in step 5 of module M00119.

Phenylalanine biosynthesis, chorismate => phenylpyruvate => phenylalanine (module M00024, partly present):
Step 1: Chorismate <=> Prephenate. Reaction R01715 (113847711, 113863668, 113866228, 113867347, 113869976), as in step 1 of module M00910.
Step 2: Prephenate <=> Phenylpyruvate. Prephenate <=> Phenylpyruvate + H2O + CO2 (R01373, EC 4.2.1.51, 4.2.1.91). Catalysed by arogenate/prephenate dehydratase: 113846902, 113852167, 113854629, 113854680, 113857696, 113858471.
Step 3: Phenylpyruvate <=> L-Phenylalanine. L-Phenylalanine + 2-Oxoglutarate <=> Phenylpyruvate + L-Glutamate (R00694, EC 2.6.1.1, 2.6.1.5, 2.6.1.9). Catalysed by aspartate aminotransferase, chloroplastic: 113845856; tyrosine aminotransferase: 113865993; histidinol-phosphate aminotransferase: 113858407; aspartate aminotransferase, cytoplasmic: 113864525; aspartate aminotransferase, mitochondrial: 113850968, 113857951; bifunctional aspartate aminotransferase and glutamate/aspartate-prephenate aminotransferase: 113851376, 113872548.

Methionine degradation (module M00035, partly present):
Step 1: L-Methionine <=> S-Adenosyl-L-methionine. Reaction R00177 (113846318, 113861067, 113863044, 113863966, 113869613, 113870938, 113873733), as in step 1 of module M00034.
Step 2: S-Adenosyl-L-methionine <=> S-Adenosyl-L-homocysteine. S-Adenosyl-L-methionine + DNA cytosine <=> S-Adenosyl-L-homocysteine + 5-Methylcytosine in DNA (R04858, EC 2.1.1.37). Catalysed by DNA (cytosine-5)-methyltransferase 1: 113858168, 113866806, 113867535, 113870312; DNA (cytosine-5)-methyltransferase 3: 113863427.
Step 3: S-Adenosyl-L-homocysteine <=> L-Homocysteine. S-Adenosyl-L-homocysteine + H2O <=> Adenosine + L-Homocysteine (R00192, EC 3.13.2.1). Catalysed by adenosylhomocysteinase: 113849119, 113853972.
Step 4: L-Serine + L-Homocysteine <=> L-Cystathionine. Reaction R01290. No gene is listed for this step.

CMP-KDO biosynthesis, ribulose-5P => CMP-KDO (module M00063, partly present):
Step 1: D-Ribulose 5-phosphate <=> D-Arabinose 5-phosphate. D-Arabinose 5-phosphate <=> D-Ribulose 5-phosphate (R01530, EC 5.3.1.13). Catalysed by arabinose-5-phosphate isomerase: 113861300.
Step 2: D-Arabinose 5-phosphate <=> 3-Deoxy-D-manno-octulosonate 8-phosphate. 3-Deoxy-D-manno-octulosonate 8-phosphate + Orthophosphate <=> Phosphoenolpyruvate + D-Arabinose 5-phosphate + H2O (R03254, EC 2.5.1.55). Catalysed by 2-dehydro-3-deoxyphosphooctonate aldolase (KDO 8-P synthase): 113863790.
Step 3: 3-Deoxy-D-manno-octulosonate 8-phosphate <=> 3-Deoxy-D-manno-octulosonate. Reaction R03350. No gene is listed for this step.
Step 4: 3-Deoxy-D-manno-octulosonate <=> CMP-3-deoxy-D-manno-octulosonate. CTP + 3-Deoxy-D-manno-octulosonate <=> Diphosphate + CMP-3-deoxy-D-manno-octulosonate (R03351, EC 2.7.7.38). Catalysed by 3-deoxy-manno-octulosonate cytidylyltransferase (CMP-KDO synthetase): 113865489.

Isoleucine biosynthesis, pyruvate => 2-oxobutanoate (module M00535, partly present):
Step 1: Pyruvate <=> (R)-2-Methylmalate. Reaction R07399. No gene is listed for this step.
Step 2: (R)-2-Methylmalate <=> 2-Methylmaleate. (R)-2-Methylmalate <=> 2-Methylmaleate + H2O (R03896, EC 4.2.1.35). Catalysed by 3-isopropylmalate/(R)-2-methylmalate dehydratase large subunit: 113871033, 113873489; 3-isopropylmalate/(R)-2-methylmalate dehydratase small subunit: 113846567, 113857090.
Step 3: 2-Methylmaleate <=> D-erythro-3-Methylmalate. 2-Methylmaleate + H2O <=> D-erythro-3-Methylmalate (R03898, EC 4.2.1.35). Catalysed by 3-isopropylmalate/(R)-2-methylmalate dehydratase large subunit: 113871033, 113873489; 3-isopropylmalate/(R)-2-methylmalate dehydratase small subunit: 113846567, 113857090.
Step 4: D-erythro-3-Methylmalate <=> 2-Oxobutanoate. 2-Oxobutanoate + CO2 + NADH + H+ <=> D-erythro-3-Methylmalate + NAD+ (R00994, EC 1.1.1.85). Catalysed by 3-isopropylmalate dehydrogenase: 113854974.

Galactose degradation, Leloir pathway, galactose => alpha-D-glucose-1P (module M00632, partly present):
Step 1: D-Galactose <=> alpha-D-Galactose (R10619, EC 5.1.3.3). Catalysed by aldose 1-epimerase: 113848302, 113851707, 113851723, 113863081, 113867181, 113867853.
Step 2: alpha-D-Galactose <=> alpha-D-Galactose 1-phosphate. Reaction R01092. No gene is listed for this step.
Step 3: alpha-D-Galactose 1-phosphate + UDP-glucose <=> UDP-alpha-D-galactose + D-Glucose 1-phosphate. UDP-glucose + alpha-D-Galactose 1-phosphate <=> D-Glucose 1-phosphate + UDP-alpha-D-galactose (R00955, EC 2.7.7.12). Catalysed by UDPglucose--hexose-1-phosphate uridylyltransferase: 113867795.
Step 4: UDP-alpha-D-galactose <=> UDP-glucose. UDP-glucose <=> UDP-alpha-D-galactose (R00291, EC 5.1.3.2). Catalysed by UDP-glucose 4-epimerase: 113847206, 113854182, 113854930, 113868581.

Keratan sulfate degradation (module M00079, partly present):
Step 1: Keratan sulfate <=> (Gal)2 (GlcNAc)2 (S)3. Reaction R07805. No gene is listed for this step.
Step 2: (Gal)2 (GlcNAc)2 (S)3 <=> (Gal)2 (GlcNAc)2 (S)2. Reaction R07806. No gene is listed for this step.
Step 3: (Gal)2 (GlcNAc)2 (S)2 <=> (Gal)1 (GlcNAc)2 (S)2. G01977 + H2O <=> G13073 + D-Galactose (R07807, EC 3.2.1.23). Catalysed by beta-galactosidase: 113854216.
Step 4: (Gal)1 (GlcNAc)2 (S)2 <=> (Gal)1 (GlcNAc)2 (S)1. Reaction R07808. No gene is listed for this step.
Step 5: (Gal)1 (GlcNAc)2 (S)1 <=> (Gal)1 (GlcNAc)1 (S)1. G13074 + H2O <=> G01391 + N-Acetyl-D-glucosamine (R07809, EC 3.2.1.52). Catalysed by hexosaminidase: 113854558, 113856167, 113861412, 113872928.
* Alternative to steps 4-5: (Gal)1 (GlcNAc)2 (S)2 <=> (Gal)1 (GlcNAc)1 (S)1. G13073 + H2O <=> G01391 + N-Acetyl-D-glucosamine 6-sulfate (R07810, EC 3.2.1.52). Catalysed by hexosaminidase: 113854558, 113856167, 113861412, 113872928.

Betaine degradation, bacteria, betaine => pyruvate (module M00975, partly present):
Step 1: Betaine <=> N,N-Dimethylglycine. Reaction R13016. No gene is listed for this step.
Step 2: N,N-Dimethylglycine <=> Sarcosine. Reaction R01564 or R01565 or R13028. No gene is listed for this step.
Step 3: Sarcosine <=> Glycine. Sarcosine + H2O + Oxygen <=> Glycine + Formaldehyde + Hydrogen peroxide (R00610, EC 1.5.3.1). Catalysed by sarcosine oxidase / L-pipecolate oxidase: 113865642.
Step 4: Glycine <=> L-Serine. Reaction R00945 (113846614, 113848060, 113849537, 113853888, 113858533, 113863740, 113871645), as in step 6 of module M00532.
Step 5: L-Serine <=> Pyruvate. L-Serine <=> Pyruvate + Ammonia (R00220, EC 4.3.1.19). Catalysed by threonine dehydratase: 113872586.

Melatonin biosynthesis, plants, tryptophan => serotonin => melatonin (module M00936, partly present):
Step 1: L-Tryptophan <=> Tryptamine. L-Tryptophan <=> Tryptamine + CO2 (R00685, EC 4.1.1.105, 4.1.1.28). Catalysed by aromatic-L-amino-acid/L-tryptophan decarboxylase: 113851345, 113853237, 113861307.
Step 2: Tryptamine <=> Serotonin. Reaction R12659. No gene is listed for this step.
Step 3: Serotonin <=> N-Acetylserotonin. Acetyl-CoA + Serotonin <=> CoA + N-Acetylserotonin (R02911, EC 2.3.1.87). Catalysed by aralkylamine N-acetyltransferase: 113861492, 113869644.
Step 4: N-Acetylserotonin <=> Melatonin. S-Adenosyl-L-methionine + N-Acetylserotonin <=> S-Adenosyl-L-homocysteine + Melatonin (R03130, EC 2.1.1.4). Catalysed by caffeic acid 3-O-methyltransferase / acetylserotonin O-methyltransferase / flavone 3'-O-methyltransferase: 113848006, 113851065, 113861533, 113865423, 113874611; acetylserotonin O-methyltransferase, plant: 113849316, 113851395, 113851450, 113858110.

GPI-anchor remodeling (module M00983, partly present):
Step 1: C22970 <=> C22971. C22970 + H2O <=> C22971 + Hexadecanoic acid (R13398, EC 3.-.-.-). Catalysed by GPI inositol-deacylase: 113861049.
Step 2: C22971 <=> C22963. C22971 + H2O <=> C22963 + Ethanolamine phosphate (R13399, EC 3.1.-.-). Catalysed by ethanolamine phosphate phosphodiesterase: 113849665.
Step 3: C22963 <=> C22964. C22963 + H2O <=> C22964 + Unsaturated fatty acid (R13394, EC 3.1.1.-). Catalysed by post-GPI attachment to proteins factor 3: 113856440, 113864428, 113867155.
Step 4: C22964 <=> C22965. Reaction R13396. No gene is listed for this step.

Inositol phosphate metabolism, PI=> PIP2 => Ins(1,4,5)P3 => Ins(1,3,4,5)P4 (module M00130, partly present):
Step 1: 1-Phosphatidyl-D-myo-inositol <=> 1-Phosphatidyl-1D-myo-inositol 4-phosphate. ATP + 1-Phosphatidyl-D-myo-inositol <=> ADP + 1-Phosphatidyl-1D-myo-inositol 4-phosphate (R03361, EC 2.7.1.67). Catalysed by phosphatidylinositol 4-kinase A: 113864482; phosphatidylinositol 4-kinase B: 113854021, 113868239.
Step 2: 1-Phosphatidyl-1D-myo-inositol 4-phosphate <=> 1-Phosphatidyl-D-myo-inositol 4,5-bisphosphate. ATP + 1-Phosphatidyl-1D-myo-inositol 4-phosphate <=> ADP + 1-Phosphatidyl-D-myo-inositol 4,5-bisphosphate (R03469, EC 2.7.1.68). Catalysed by 1-phosphatidylinositol-4-phosphate 5-kinase: 113850437, 113852507, 113854575, 113857893, 113861840, 113863594, 113865464, 113867144, 113868957, 113871362, 113874994.
Step 3: 1-Phosphatidyl-D-myo-inositol 4,5-bisphosphate <=> D-myo-Inositol 1,4,5-trisphosphate. Reaction R03435. No gene is listed for this step.
Step 4: D-myo-Inositol 1,4,5-trisphosphate <=> 1D-myo-Inositol 1,3,4,5-tetrakisphosphate. Reaction R03433. No gene is listed for this step.

Phosphatidylcholine (PC) biosynthesis, choline => PC (module M00090, partly present):
Step 1: Choline <=> Choline phosphate. ATP + Choline <=> ADP + Choline phosphate (R01021, EC 2.7.1.32). Catalysed by choline/ethanolamine kinase: 113854925, 113866141, 113866971, 113871184.
Step 2: Choline phosphate <=> CDP-choline. CTP + Choline phosphate <=> Diphosphate + CDP-choline (R01890, EC 2.7.7.15). Catalysed by choline-phosphate cytidylyltransferase: 113846090, 113869369.
Step 3: CDP-choline <=> Phosphatidylcholine. Reaction R01321. No gene is listed for this step.

Phosphatidylethanolamine (PE) biosynthesis, PA => PS => PE (module M00093, partly present):
Step 1: Phosphatidate <=> CDP-diacylglycerol. CTP + Phosphatidate <=> Diphosphate + CDP-diacylglycerol (R01799, EC 2.7.7.41). Catalysed by phosphatidate cytidylyltransferase: 113846158, 113849203, 113873722.
Step 2: CDP-diacylglycerol <=> Phosphatidylserine. Reaction R01800. No gene is listed for this step.
Step 3: Phosphatidylserine <=> Phosphatidylethanolamine. Phosphatidylserine <=> Phosphatidylethanolamine + CO2 (R02055, EC 4.1.1.65). Catalysed by phosphatidylserine decarboxylase: 113868431, 113870368.

Glycogen degradation, glycogen => glucose-6P (module M00855, partly present):
Step 1: Starch <=> D-Glucose 1-phosphate. Starch + Orthophosphate <=> Amylose + D-Glucose 1-phosphate (R02111, EC 2.4.1.1). Catalysed by glycogen phosphorylase: 113850214, 113859216, 113863030, 113867018; 4-alpha-glucanotransferase: 113847658, 113862638.
Step 2: D-Glucose 1-phosphate <=> D-Glucose 6-phosphate (R08639, EC 5.4.2.2). Catalysed by phosphoglucomutase: 113853636, 113871030.

Further reactions:
* trans-Hex-2-enoyl-CoA <=> Hexanoyl-CoA. trans-Hex-2-enoyl-CoA + NADPH + H+ <=> Hexanoyl-CoA + NADP+ (R06985, EC 1.3.1.38). Catalysed by mitochondrial enoyl-[acyl-carrier protein] reductase / trans-2-enoyl-CoA reductase: 113854804.
* trans-Oct-2-enoyl-CoA <=> Octanoyl-CoA. Octanoyl-CoA + NADP+ <=> trans-Oct-2-enoyl-CoA + NADPH + H+ (R03776, EC 1.3.1.38). Catalysed by mitochondrial enoyl-[acyl-carrier protein] reductase / trans-2-enoyl-CoA reductase: 113854804.
* trans-Dec-2-enoyl-CoA <=> Decanoyl-CoA. Decanoyl-CoA + NADP+ <=> trans-Dec-2-enoyl-CoA + NADPH + H+ (R04753, EC 1.3.1.38). Catalysed by mitochondrial enoyl-[acyl-carrier protein] reductase / trans-2-enoyl-CoA reductase: 113854804.
* 2-trans-Dodecenoyl-CoA <=> Lauroyl-CoA. Lauroyl-CoA + NADP+ <=> 2-trans-Dodecenoyl-CoA + NADPH + H+ (R03856, EC 1.3.1.38). Catalysed by mitochondrial enoyl-[acyl-carrier protein] reductase / trans-2-enoyl-CoA reductase: 113854804.
* trans-Tetradec-2-enoyl-CoA <=> Tetradecanoyl-CoA. Tetradecanoyl-CoA + NADP+ <=> trans-Tetradec-2-enoyl-CoA + NADPH + H+ (R03989, EC 1.3.1.38). Catalysed by mitochondrial enoyl-[acyl-carrier protein] reductase / trans-2-enoyl-CoA reductase: 113854804.
* trans-Hexadec-2-enoyl-CoA <=> Palmitoyl-CoA. Palmitoyl-CoA + NADP+ <=> trans-Hexadec-2-enoyl-CoA + NADPH + H+ (R01278, EC 1.3.1.38). Catalysed by mitochondrial enoyl-[acyl-carrier protein] reductase / trans-2-enoyl-CoA reductase: 113854804.
* Zymosterol <=> Fecosterol. S-Adenosyl-L-methionine + Zymosterol <=> S-Adenosyl-L-homocysteine + Fecosterol (R04427, EC 2.1.1.41). Catalysed by sterol 24-C-methyltransferase: 113854972, 113865316.
* Succinate semialdehyde <=> 4-Hydroxybutanoic acid. 4-Hydroxybutanoic acid + NADP+ <=> Succinate semialdehyde + H+ + NADPH (R09281, EC 1.1.1.-). Catalysed by glyoxylate/succinic semialdehyde reductase: 113849657, 113856640.
* Vindoline + Catharanthine <=> 3',4'-Anhydrovinblastine (R05858). Catalysed by peroxidase PRX1: 113866862, 113866863, 113866864, 113867520, 113867521, 113872377.
* Citrate <=> Acetyl-CoA. ATP + Citrate + CoA <=> ADP + Orthophosphate + Acetyl-CoA + Oxaloacetate (R00352, EC 2.3.3.8). Catalysed by ATP citrate (pro-S)-lyase: 113846796, 113854447, 113861579, 113866577, 113868603.
* 2-Oxoglutarate <=> L-Glutamate. L-Glutamate + NADP+ + H2O <=> 2-Oxoglutarate + Ammonia + NADPH + H+ (R00248, EC 1.4.1.3, 1.4.1.4). Catalysed by glutamate dehydrogenase (NAD(P)+): 113850001, 113860724, 113867415, 113868507; glutamate dehydrogenase (NADP+): 113849092, 113854818.
* Isopentenyl phosphate <=> Isopentenyl diphosphate. ATP + Isopentenyl phosphate <=> ADP + Isopentenyl diphosphate (R10093, EC 2.7.4.26). Catalysed by isopentenyl phosphate kinase: 113869974.
* (S)-2,3-Epoxysqualene <=> beta-Amyrin (R06469, EC 5.4.99.39). Catalysed by beta-amyrin synthase: 113857274.
* beta-Amyrin <=> Oleanolic acid. beta-Amyrin + 3 Oxygen + 3 [Reduced NADPH---hemoprotein reductase] <=> Oleanolic acid + 3 [Oxidized NADPH---hemoprotein reductase] + 4 H2O (R10924, EC 1.14.14.126). Catalysed by beta-amyrin 28-monooxygenase: 113855765, 113863293.
* 2-Oxoadipate <=> (R)-2-Hydroxyglutarate. 2-Oxoadipate + Oxygen <=> (R)-2-Hydroxyglutarate + CO2 (R13011, EC 1.13.11.93). Catalysed by 2-oxoadipate dioxygenase/decarboxylase: 113869165.
* Dodecanoyl-[acyl-carrier protein] <=> Dodecanoic acid. Dodecanoyl-[acyl-carrier protein] + H2O <=> Acyl-carrier protein + Dodecanoic acid (R04014, EC 3.1.2.14, 3.1.2.21). Catalysed by fatty acyl-ACP thioesterase B: 113845895, 113845962, 113868476, 113868495, 113868516.
* (+)-Pinoresinol <=> Lariciresinol. Lariciresinol + NADP+ <=> (+)-Pinoresinol + NADPH + H+ (R10225, EC 1.23.1.1). Catalysed by pinoresinol/lariciresinol reductase: 113858524, 113869210, 113869519.
* Lariciresinol <=> Secoisolariciresinol. Secoisolariciresinol + NADP+ <=> Lariciresinol + NADPH + H+ (R10226, EC 1.23.1.2). Catalysed by pinoresinol/lariciresinol reductase: 113858524, 113869210, 113869519.
* Xylitol <=> D-Xylulose. Xylitol + NAD+ <=> D-Xylulose + NADH + H+ (R01896, EC 1.1.1.14). Catalysed by L-iditol 2-dehydrogenase: 113867217.
* D-Xylulose <=> D-Xylulose 5-phosphate. ATP + D-Xylulose <=> ADP + D-Xylulose 5-phosphate (R01639, EC 2.7.1.17). Catalysed by xylulokinase: 113865376.
* (GlcNAc)3 (Man)5 (Asn)1 <=> (GlcNAc)3 (Man)3 (Asn)1. G00013 + 2 H2O <=> G00014 + 2 alpha-D-Mannose (R05984, EC 3.2.1.114). Catalysed by alpha-mannosidase II: 113867315.
* (GlcNAc)3 (Man)3 (Asn)1 <=> (GlcNAc)4 (Man)3 (Asn)1. UDP-N-acetyl-D-glucosamine + G00014 <=> UDP + G00015 (R05985, EC 2.4.1.143). Catalysed by alpha-1,6-mannosyl-glycoprotein beta-1,2-N-acetylglucosaminyltransferase: 113872627.
* (GlcNAc)4 (Man)3 (Asn)1 <=> (GlcNAc)5 (Man)3 (Asn)1. UDP-N-acetyl-D-glucosamine + G00015 <=> UDP + G00019 (R05986, EC 2.4.1.144). Catalysed by beta-1,4-mannosyl-glycoprotein beta-1,4-N-acetylglucosaminyltransferase: 113847555, 113849717, 113858239, 113867445, 113872575.
* Heparan sulfate <=> (GlcA)2 (GlcN)1 (GlcNAc)1 (LIdoA)1 (S)4. Heparan sulfate + H2O <=> Heparan sulfate + G13034 (R07811, EC 3.2.1.166). Catalysed by heparanase: 113846764, 113847019, 113847674, 113874397.
* (GlcA)2 (GlcNAc)2 (S)2 <=> (GlcA)2 (GlcNAc)1 (S)2. G13038 + H2O <=> G13039 + N-Acetyl-D-glucosamine (R07816, EC 3.2.1.50). Catalysed by alpha-N-acetylglucosaminidase: 113852478, 113853730.
* 5-Carboxy-2-pentenoyl-CoA <=> (3S)-3-Hydroxyadipyl-CoA. 5-Carboxy-2-pentenoyl-CoA + H2O <=> (3S)-3-Hydroxyadipyl-CoA (R06942, EC 4.2.1.17). Catalysed by enoyl-CoA hydratase: 113848498.
* (3S)-3-Hydroxyadipyl-CoA <=> 3-Oxoadipyl-CoA. (3S)-3-Hydroxyadipyl-CoA + NAD+ <=> 3-Oxoadipyl-CoA + NADH + H+ (R06941, EC 1.1.1.157). Catalysed by 3-hydroxybutyryl-CoA dehydrogenase: 113865356.
* 3,4-Dihydroxy-L-phenylalanine <=> 4,5-seco-Dopa. 3,4-Dihydroxy-L-phenylalanine + Oxygen <=> 4,5-seco-Dopa (R08836, EC 1.13.11.-). Catalysed by 4,5-DOPA dioxygenase extradiol: 113867813, 113867831, 113873127.
* (2S,3R)-3-Hydroxybutane-1,2,3-tricarboxylate <=> Succinate. (2S,3R)-3-Hydroxybutane-1,2,3-tricarboxylate <=> Pyruvate + Succinate (R00409, EC 4.1.3.30). Catalysed by isocitrate/methylisocitrate lyase: 113859247.
* Oxaloacetate <=> Phosphoenolpyruvate. ATP + Oxaloacetate <=> ADP + Phosphoenolpyruvate + CO2 (R00341, EC 4.1.1.49). Catalysed by phosphoenolpyruvate carboxykinase (ATP): 113859532, 113864658, 113869009.
* N-Acetyl-L-citrulline <=> L-Citrulline. N-Acetyl-L-citrulline + H2O <=> Acetate + L-Citrulline (R09107, EC 3.5.1.16). Catalysed by acetylornithine deacetylase: 113869015.
* Indoleglycerol phosphate <=> Indole. Indoleglycerol phosphate <=> Indole + D-Glyceraldehyde 3-phosphate (R02340, EC 4.2.1.20). Catalysed by tryptophan synthase alpha chain: 113861546; tryptophan synthase beta chain: 113853996, 113854324, 113869497; tryptophan synthase beta chain: 113867727.
* Acetate <=> Acetyl-CoA. ATP + Acetate + CoA <=> AMP + Diphosphate + Acetyl-CoA (R00235, EC 6.2.1.1). Catalysed by acetyl-CoA synthetase: 113860838; acetate/butyrate---CoA ligase: 113846022, 113865999.
* Formate + Tetrahydrofolate <=> 10-Formyltetrahydrofolate. Tetrahydrofolate + Formate + ATP <=> ADP + Orthophosphate + 10-Formyltetrahydrofolate (R00943, EC 6.3.4.3). Catalysed by formate--tetrahydrofolate ligase: 113871313.
* 5,10-Methylenetetrahydrofolate <=> 5-Methyltetrahydrofolate. 5-Methyltetrahydrofolate + NAD+ <=> 5,10-Methylenetetrahydrofolate + NADH + H+ (R07168, EC 1.5.1.54). Catalysed by methylenetetrahydrofolate reductase (NADH): 113872084.
* 2-Oxo-3-hydroxy-4-phosphobutanoate <=> O-Phospho-4-hydroxy-L-threonine. O-Phospho-4-hydroxy-L-threonine + 2-Oxoglutarate <=> 2-Oxo-3-hydroxy-4-phosphobutanoate + L-Glutamate (R05085, EC 2.6.1.52). Catalysed by phosphoserine aminotransferase: 113859186, 113869202.
* Pyridoxine phosphate <=> Pyridoxal phosphate. Pyridoxine phosphate + Oxygen <=> Hydrogen peroxide + Pyridoxal phosphate (R00278, EC 1.4.3.5). Catalysed by pyridoxamine 5'-phosphate oxidase: 113849639.
* D-Glyceraldehyde 3-phosphate <=> 3-Phospho-D-glycerate. D-Glyceraldehyde 3-phosphate + NADP+ + H2O <=> 3-Phospho-D-glycerate + NADPH + H+ (R01058, EC 1.2.1.9). Catalysed by glyceraldehyde-3-phosphate dehydrogenase (NADP+): 113846032, 113847119.
* 2-trans,6-trans-Farnesal <=> Farnesoic acid. 2-trans,6-trans-Farnesal + NAD+ + H2O <=> Farnesoic acid + NADH + H+ (R08146, EC 1.2.1.3). Catalysed by aldehyde dehydrogenase (NAD+): 113846165, 113849627, 113852533, 113853137, 113854044, 113857715, 113858445, 113865157, 113868887.
